Biosynthesis of secondary metabolites - Aquipluma nitroreducens (part 1 of 2)
KEGG pathway anf01110
Organism: Aquipluma nitroreducens (Prokaryotes > Bacteria > Bacteroidota > Aquipluma)
The steps and any description are KEGG's general ones. This genome's genes are matched to them by orthology.
Class: Pathway map

Heme biosynthesis, plants and bacteria, glutamate => heme (module M00121, complete in this genome):
Step 1: L-Glutamate <=> L-Glutamyl-tRNA(Glu). tRNA(Glu) + L-Glutamate + ATP <=> L-Glutamyl-tRNA(Glu) + Diphosphate + AMP (R05578, EC 6.1.1.17). Catalysed by glutamyl-tRNA synthetase: AQPE_1402.
Step 2: L-Glutamyl-tRNA(Glu) <=> (S)-4-Amino-5-oxopentanoate. L-Glutamyl-tRNA(Glu) + NADPH + H+ <=> (S)-4-Amino-5-oxopentanoate + tRNA(Glu) + NADP+ (R04109, EC 1.2.1.70). Catalysed by glutamyl-tRNA reductase: AQPE_3927.
Step 3: (S)-4-Amino-5-oxopentanoate <=> 5-Aminolevulinate. 5-Aminolevulinate <=> (S)-4-Amino-5-oxopentanoate (R02272, EC 5.4.3.8). Catalysed by glutamate-1-semialdehyde 2,1-aminomutase: AQPE_3923.
Step 4: 5-Aminolevulinate <=> Porphobilinogen. 2 5-Aminolevulinate <=> Porphobilinogen + 2 H2O (R00036, EC 4.2.1.24). Catalysed by porphobilinogen synthase: AQPE_3924.
Step 5: Porphobilinogen <=> Hydroxymethylbilane. 4 Porphobilinogen + H2O <=> Hydroxymethylbilane + 4 Ammonia (R00084, EC 2.5.1.61). Catalysed by hydroxymethylbilane synthase: AQPE_3926.
Step 6: Hydroxymethylbilane <=> Uroporphyrinogen III. Hydroxymethylbilane <=> Uroporphyrinogen III + H2O (R03165, EC 4.2.1.75). Catalysed by uroporphyrinogen-III synthase: AQPE_0017, AQPE_2321, AQPE_3925.
Step 7: Uroporphyrinogen III <=> Coproporphyrinogen III. Uroporphyrinogen III <=> Coproporphyrinogen III + 4 CO2 (R03197, EC 4.1.1.37). Catalysed by uroporphyrinogen decarboxylase: AQPE_3921.
Step 8: Coproporphyrinogen III <=> Protoporphyrinogen IX. Coproporphyrinogen III + Oxygen <=> Protoporphyrinogen IX + 2 CO2 + 2 H2O (R03220, EC 1.3.3.3). Catalysed by coproporphyrinogen III oxidase: AQPE_3918. Alternatively: Coproporphyrinogen III + 2 S-Adenosyl-L-methionine <=> Protoporphyrinogen IX + 2 CO2 + 2 L-Methionine + 2 5'-Deoxyadenosine (R06895, EC 1.3.98.3). Catalysed by oxygen-independent coproporphyrinogen III oxidase: AQPE_3920.
Step 9: Protoporphyrinogen IX <=> Protoporphyrin. Protoporphyrinogen IX + 3 Oxygen <=> Protoporphyrin + 3 Hydrogen peroxide (R03222, EC 1.3.3.4). Catalysed by protoporphyrinogen/coproporphyrinogen III oxidase: AQPE_3919.
Step 10: Protoporphyrin <=> Heme. Protoporphyrin + Fe2+ <=> Heme + 2 H+ (R00310, EC 4.98.1.1). Catalysed by protoporphyrin/coproporphyrin ferrochelatase: AQPE_0794.

Valine/isoleucine biosynthesis, pyruvate => valine / 2-oxobutanoate => isoleucine (module M00019, complete in this genome):
Step 1: Pyruvate <=> (S)-2-Acetolactate. (S)-2-Acetolactate + CO2 <=> 2 Pyruvate (R00226, EC 2.2.1.6). Catalysed by acetolactate synthase I/II/III large subunit: AQPE_1092; acetolactate synthase I/III small subunit: AQPE_1091.
Step 2: (S)-2-Acetolactate <=> 3-Hydroxy-3-methyl-2-oxobutanoic acid (R05071, EC 1.1.1.86). Catalysed by ketol-acid reductoisomerase: AQPE_1087.
Step 3: 3-Hydroxy-3-methyl-2-oxobutanoic acid <=> (R)-2,3-Dihydroxy-3-methylbutanoate. (R)-2,3-Dihydroxy-3-methylbutanoate + NADP+ <=> 3-Hydroxy-3-methyl-2-oxobutanoic acid + NADPH + H+ (R04440, EC 1.1.1.86). Catalysed by ketol-acid reductoisomerase: AQPE_1087.
Alternative to steps 2-3: (S)-2-Acetolactate => (R)-2,3-Dihydroxy-3-methylbutanoate. (R)-2,3-Dihydroxy-3-methylbutanoate + NADP+ <=> (S)-2-Acetolactate + NADPH + H+ (R04439, EC 1.1.1.86). Catalysed by ketol-acid reductoisomerase: AQPE_1087.
Step 4: (R)-2,3-Dihydroxy-3-methylbutanoate <=> 3-Methyl-2-oxobutanoic acid. (R)-2,3-Dihydroxy-3-methylbutanoate <=> 3-Methyl-2-oxobutanoic acid + H2O (R04441, EC 4.2.1.9). Catalysed by dihydroxy-acid dehydratase: AQPE_0634, AQPE_1093.
Step 5: 3-Methyl-2-oxobutanoic acid <=> L-Valine. L-Valine + 2-Oxoglutarate <=> 3-Methyl-2-oxobutanoic acid + L-Glutamate (R01214, EC 2.6.1.42). Catalysed by branched-chain amino acid aminotransferase: AQPE_2610, AQPE_4548.
Step 6: New starting compound: 2-Oxobutanoate <=> (S)-2-Aceto-2-hydroxybutanoate. Pyruvate + 2-Oxobutanoate <=> (S)-2-Aceto-2-hydroxybutanoate + CO2 (R08648, EC 2.2.1.6). Catalysed by acetolactate synthase I/II/III large subunit: AQPE_1092; acetolactate synthase I/III small subunit: AQPE_1091.
Step 7: (S)-2-Aceto-2-hydroxybutanoate <=> (R)-3-Hydroxy-3-methyl-2-oxopentanoate (R05069, EC 1.1.1.86). Catalysed by ketol-acid reductoisomerase: AQPE_1087.
Step 8: (R)-3-Hydroxy-3-methyl-2-oxopentanoate <=> (R)-2,3-Dihydroxy-3-methylpentanoate. (R)-2,3-Dihydroxy-3-methylpentanoate + NADP+ <=> (R)-3-Hydroxy-3-methyl-2-oxopentanoate + NADPH + H+ (R05068, EC 1.1.1.86). Catalysed by ketol-acid reductoisomerase: AQPE_1087.
Step 9: (R)-2,3-Dihydroxy-3-methylpentanoate <=> (S)-3-Methyl-2-oxopentanoic acid. (R)-2,3-Dihydroxy-3-methylpentanoate <=> (S)-3-Methyl-2-oxopentanoic acid + H2O (R05070, EC 4.2.1.9). Catalysed by dihydroxy-acid dehydratase: AQPE_0634, AQPE_1093.
Step 10: (S)-3-Methyl-2-oxopentanoic acid <=> L-Isoleucine. L-Isoleucine + 2-Oxoglutarate <=> (S)-3-Methyl-2-oxopentanoic acid + L-Glutamate (R02199, EC 2.6.1.42). Catalysed by branched-chain amino acid aminotransferase: AQPE_2610, AQPE_4548.

Histidine biosynthesis, PRPP => histidine (module M00026, complete in this genome):
Step 1: 5-Phospho-alpha-D-ribose 1-diphosphate <=> 1-(5-Phospho-D-ribosyl)-ATP. 1-(5-Phospho-D-ribosyl)-ATP + Diphosphate <=> ATP + 5-Phospho-alpha-D-ribose 1-diphosphate (R01071, EC 2.4.2.17). Catalysed by ATP phosphoribosyltransferase: AQPE_1220.
Step 2: 1-(5-Phospho-D-ribosyl)-ATP <=> Phosphoribosyl-AMP. 1-(5-Phospho-D-ribosyl)-ATP + H2O <=> Phosphoribosyl-AMP + Diphosphate (R04035, EC 3.6.1.31). Catalysed by phosphoribosyl-AMP cyclohydrolase / phosphoribosyl-ATP pyrophosphohydrolase: AQPE_1205.
Step 3: Phosphoribosyl-AMP <=> 5-(5-Phospho-D-ribosylaminoformimino)-1-(5-phosphoribosyl)-imidazole-4-carboxamide. Phosphoribosyl-AMP + H2O <=> 5-(5-Phospho-D-ribosylaminoformimino)-1-(5-phosphoribosyl)-imidazole-4-carboxamide (R04037, EC 3.5.4.19). Catalysed by phosphoribosyl-AMP cyclohydrolase / phosphoribosyl-ATP pyrophosphohydrolase: AQPE_1205.
Step 4: 5-(5-Phospho-D-ribosylaminoformimino)-1-(5-phosphoribosyl)-imidazole-4-carboxamide <=> N-(5'-Phospho-D-1'-ribulosylformimino)-5-amino-1-(5''-phospho-D-ribosyl)-4-imidazolecarboxamide (R04640, EC 5.3.1.16). Catalysed by phosphoribosylformimino-5-aminoimidazole carboxamide ribotide isomerase: AQPE_1208.
Step 5: N-(5'-Phospho-D-1'-ribulosylformimino)-5-amino-1-(5''-phospho-D-ribosyl)-4-imidazolecarboxamide <=> D-erythro-1-(Imidazol-4-yl)glycerol 3-phosphate. N-(5'-Phospho-D-1'-ribulosylformimino)-5-amino-1-(5''-phospho-D-ribosyl)-4-imidazolecarboxamide + L-Glutamine <=> D-erythro-1-(Imidazol-4-yl)glycerol 3-phosphate + 1-(5'-Phosphoribosyl)-5-amino-4-imidazolecarboxamide + L-Glutamate (R04558, EC 4.3.2.10). Catalysed by imidazole glycerol-phosphate synthase subunit HisF: AQPE_1207; imidazole glycerol-phosphate synthase subunit HisH: AQPE_1210.
Step 6: D-erythro-1-(Imidazol-4-yl)glycerol 3-phosphate <=> 3-(Imidazol-4-yl)-2-oxopropyl phosphate. D-erythro-1-(Imidazol-4-yl)glycerol 3-phosphate <=> 3-(Imidazol-4-yl)-2-oxopropyl phosphate + H2O (R03457, EC 4.2.1.19). Catalysed by imidazoleglycerol-phosphate dehydratase / histidinol-phosphatase: AQPE_1215.
Step 7: 3-(Imidazol-4-yl)-2-oxopropyl phosphate <=> L-Histidinol phosphate. L-Histidinol phosphate + 2-Oxoglutarate <=> 3-(Imidazol-4-yl)-2-oxopropyl phosphate + L-Glutamate (R03243, EC 2.6.1.9). Catalysed by histidinol-phosphate aminotransferase: AQPE_1217.
Step 8: L-Histidinol phosphate <=> L-Histidinol. L-Histidinol phosphate + H2O <=> L-Histidinol + Orthophosphate (R03013, EC 3.1.3.15). Catalysed by imidazoleglycerol-phosphate dehydratase / histidinol-phosphatase: AQPE_1215; histidinol-phosphatase (PHP family): AQPE_2244.
Step 9: L-Histidinol <=> L-Histidinal. L-Histidinol + NAD+ <=> L-Histidinal + NADH + H+ (R03012, EC 1.1.1.23). Catalysed by histidinol dehydrogenase: AQPE_1218.
Step 10: L-Histidinal <=> L-Histidine. L-Histidinal + H2O + NAD+ <=> L-Histidine + NADH + H+ (R01163, EC 1.1.1.23). Catalysed by histidinol dehydrogenase: AQPE_1218.

C5 isoprenoid biosynthesis, non-mevalonate pathway (module M00096, complete in this genome):
Step 1: D-Glyceraldehyde 3-phosphate + Pyruvate <=> 1-Deoxy-D-xylulose 5-phosphate. Pyruvate + D-Glyceraldehyde 3-phosphate <=> 1-Deoxy-D-xylulose 5-phosphate + CO2 (R05636, EC 2.2.1.7). Catalysed by 1-deoxy-D-xylulose-5-phosphate synthase: AQPE_2241.
Step 2: 1-Deoxy-D-xylulose 5-phosphate <=> 2-C-Methyl-D-erythritol 4-phosphate. 2-C-Methyl-D-erythritol 4-phosphate + NADP+ <=> 1-Deoxy-D-xylulose 5-phosphate + NADPH + H+ (R05688, EC 1.1.1.267). Catalysed by 1-deoxy-D-xylulose-5-phosphate reductoisomerase: AQPE_1751.
Step 3: 2-C-Methyl-D-erythritol 4-phosphate <=> 4-(Cytidine 5'-diphospho)-2-C-methyl-D-erythritol. 2-C-Methyl-D-erythritol 4-phosphate + CTP <=> 4-(Cytidine 5'-diphospho)-2-C-methyl-D-erythritol + Diphosphate (R05633, EC 2.7.7.60). Catalysed by 2-C-methyl-D-erythritol 4-phosphate cytidylyltransferase: AQPE_2386.
Step 4: 4-(Cytidine 5'-diphospho)-2-C-methyl-D-erythritol <=> 2-Phospho-4-(cytidine 5'-diphospho)-2-C-methyl-D-erythritol. 4-(Cytidine 5'-diphospho)-2-C-methyl-D-erythritol + ATP <=> 2-Phospho-4-(cytidine 5'-diphospho)-2-C-methyl-D-erythritol + ADP (R05634, EC 2.7.1.148). Catalysed by 4-diphosphocytidyl-2-C-methyl-D-erythritol kinase: AQPE_1460.
Step 5: 2-Phospho-4-(cytidine 5'-diphospho)-2-C-methyl-D-erythritol <=> 2-C-Methyl-D-erythritol 2,4-cyclodiphosphate. 2-Phospho-4-(cytidine 5'-diphospho)-2-C-methyl-D-erythritol <=> 2-C-Methyl-D-erythritol 2,4-cyclodiphosphate + CMP (R05637, EC 4.6.1.12). Catalysed by 2-C-methyl-D-erythritol 2,4-cyclodiphosphate synthase: AQPE_3383.
Step 6: 2-C-Methyl-D-erythritol 2,4-cyclodiphosphate <=> 1-Hydroxy-2-methyl-2-butenyl 4-diphosphate. 2-C-Methyl-D-erythritol 2,4-cyclodiphosphate + 2 Reduced ferredoxin <=> 1-Hydroxy-2-methyl-2-butenyl 4-diphosphate + H2O + 2 Oxidized ferredoxin (R08689, EC 1.17.7.1). Catalysed by (E)-4-hydroxy-3-methylbut-2-enyl-diphosphate synthase: AQPE_2184. Alternatively: 1-Hydroxy-2-methyl-2-butenyl 4-diphosphate + H2O + Oxidized flavodoxin <=> 2-C-Methyl-D-erythritol 2,4-cyclodiphosphate + Reduced flavodoxin (R10859, EC 1.17.7.3). Catalysed by (E)-4-hydroxy-3-methylbut-2-enyl-diphosphate synthase: AQPE_2184.
Step 7: 1-Hydroxy-2-methyl-2-butenyl 4-diphosphate <=> Isopentenyl diphosphate. 1-Hydroxy-2-methyl-2-butenyl 4-diphosphate + 2 Reduced ferredoxin + 2 H+ <=> Isopentenyl diphosphate + 2 Oxidized ferredoxin + H2O (R05884, EC 1.17.7.4). Catalysed by 4-hydroxy-3-methylbut-2-en-1-yl diphosphate reductase: AQPE_4831.
Step 8: Isopentenyl diphosphate <=> Dimethylallyl diphosphate (R01123, EC 5.3.3.2). Catalysed by isopentenyl-diphosphate Delta-isomerase: AQPE_1845.

Lysine biosynthesis, DAP aminotransferase pathway, aspartate => lysine (module M00527, complete in this genome):
Step 1: L-Aspartate <=> 4-Phospho-L-aspartate. ATP + L-Aspartate <=> ADP + 4-Phospho-L-aspartate (R00480, EC 2.7.2.4). Catalysed by aspartate kinase: AQPE_2080, AQPE_3538, AQPE_4949; bifunctional aspartokinase / homoserine dehydrogenase 1: AQPE_0567.
Step 2: 4-Phospho-L-aspartate <=> L-Aspartate 4-semialdehyde. L-Aspartate 4-semialdehyde + Orthophosphate + NADP+ <=> 4-Phospho-L-aspartate + NADPH + H+ (R02291, EC 1.2.1.11). Catalysed by aspartate-semialdehyde dehydrogenase: AQPE_2701.
Step 3: L-Aspartate 4-semialdehyde <=> (2S,4S)-4-Hydroxy-2,3,4,5-tetrahydrodipicolinate. L-Aspartate 4-semialdehyde + Pyruvate <=> (2S,4S)-4-Hydroxy-2,3,4,5-tetrahydrodipicolinate + H2O (R10147, EC 4.3.3.7). Catalysed by 4-hydroxy-tetrahydrodipicolinate synthase: AQPE_0051.
Step 4: (2S,4S)-4-Hydroxy-2,3,4,5-tetrahydrodipicolinate <=> 2,3,4,5-Tetrahydrodipicolinate. 2,3,4,5-Tetrahydrodipicolinate + NAD+ + H2O <=> (2S,4S)-4-Hydroxy-2,3,4,5-tetrahydrodipicolinate + NADH + H+ (R04198, EC 1.17.1.8). Catalysed by 4-hydroxy-tetrahydrodipicolinate reductase: AQPE_3784. Alternatively: 2,3,4,5-Tetrahydrodipicolinate + NADP+ + H2O <=> (2S,4S)-4-Hydroxy-2,3,4,5-tetrahydrodipicolinate + NADPH + H+ (R04199, EC 1.17.1.8). Catalysed by 4-hydroxy-tetrahydrodipicolinate reductase: AQPE_3784.
Step 5: 2,3,4,5-Tetrahydrodipicolinate <=> LL-2,6-Diaminoheptanedioate. LL-2,6-Diaminoheptanedioate + 2-Oxoglutarate <=> 2,3,4,5-Tetrahydrodipicolinate + L-Glutamate + H2O (R07613, EC 2.6.1.83). Catalysed by LL-diaminopimelate aminotransferase: AQPE_3015.
Step 6: LL-2,6-Diaminoheptanedioate <=> meso-2,6-Diaminoheptanedioate (R02735, EC 5.1.1.7). Catalysed by diaminopimelate epimerase: AQPE_2976.
Step 7: meso-2,6-Diaminoheptanedioate <=> L-Lysine. meso-2,6-Diaminoheptanedioate <=> L-Lysine + CO2 (R00451, EC 4.1.1.20). Catalysed by diaminopimelate decarboxylase: AQPE_2977.

Tryptophan biosynthesis, chorismate => tryptophan (module M00023, complete in this genome):
Step 1: Chorismate <=> Anthranilate. Chorismate + Ammonia <=> Anthranilate + Pyruvate + H2O (R00985, EC 4.1.3.27). Catalysed by anthranilate synthase component I: AQPE_1427; anthranilate synthase component II: AQPE_1426. Alternatively: Chorismate + L-Glutamine <=> Anthranilate + Pyruvate + L-Glutamate (R00986, EC 4.1.3.27). Catalysed by anthranilate synthase component I: AQPE_1427; anthranilate synthase component II: AQPE_1426.
Step 2: Anthranilate <=> N-(5-Phospho-D-ribosyl)anthranilate. N-(5-Phospho-D-ribosyl)anthranilate + Diphosphate <=> Anthranilate + 5-Phospho-alpha-D-ribose 1-diphosphate (R01073, EC 2.4.2.18). Catalysed by anthranilate phosphoribosyltransferase: AQPE_1425.
Step 3: N-(5-Phospho-D-ribosyl)anthranilate <=> 1-(2-Carboxyphenylamino)-1-deoxy-D-ribulose 5-phosphate (R03509, EC 5.3.1.24). Catalysed by phosphoribosylanthranilate isomerase: AQPE_1423.
Step 4: 1-(2-Carboxyphenylamino)-1-deoxy-D-ribulose 5-phosphate <=> Indoleglycerol phosphate. 1-(2-Carboxyphenylamino)-1-deoxy-D-ribulose 5-phosphate <=> Indoleglycerol phosphate + CO2 + H2O (R03508, EC 4.1.1.48). Catalysed by indole-3-glycerol phosphate synthase: AQPE_1424.
Step 5: Indoleglycerol phosphate <=> L-Tryptophan. L-Serine + Indoleglycerol phosphate <=> L-Tryptophan + D-Glyceraldehyde 3-phosphate + H2O (R02722, EC 4.2.1.20). Catalysed by tryptophan synthase alpha chain: AQPE_1421; tryptophan synthase beta chain: AQPE_1422; tryptophan synthase beta chain: AQPE_2645.

Lycopene biosynthesis, geranylgeranyl-PP => lycopene (module M00097, complete in this genome):
Step 1: Geranylgeranyl diphosphate <=> Prephytoene diphosphate. 2 Geranylgeranyl diphosphate <=> Diphosphate + Prephytoene diphosphate (R02065, EC 2.5.1.32). Catalysed by 15-cis-phytoene synthase: AQPE_1111.
Step 2: Prephytoene diphosphate <=> 15-cis-Phytoene. Prephytoene diphosphate <=> Diphosphate + 15-cis-Phytoene (R04218, EC 2.5.1.32). Catalysed by 15-cis-phytoene synthase: AQPE_1111.
Step 3: 15-cis-Phytoene <=> 15,9'-dicis-Phytofluene. Reaction R09653. No gene is listed for this step.
Step 4: 15,9'-dicis-Phytofluene <=> 9,15,9'-tricis-zeta-Carotene. Reaction R09654. No gene is listed for this step.
Step 5: 9,15,9'-tricis-zeta-Carotene <=> 9,9'-dicis-zeta-Carotene. Reaction R09655. No gene is listed for this step.
Step 6: 9,9'-dicis-zeta-Carotene <=> 7,9,9'-tricis-Neurosporene. Reaction R09656. No gene is listed for this step.
Step 7: 7,9,9'-tricis-Neurosporene <=> 7,9,7',9'-tetracis-Lycopene. Reaction R09658. No gene is listed for this step.
Step 8: 7,9,7',9'-tetracis-Lycopene <=> Lycopene. Reaction R07512. No gene is listed for this step.
Step 9: From the product of step 2: 15-cis-Phytoene <=> all-trans-Phytofluene. 15-cis-Phytoene + Acceptor <=> all-trans-Phytofluene + Reduced acceptor (R09692, EC 1.3.99.28, 1.3.99.29, 1.3.99.31). Catalysed by phytoene desaturase: AQPE_1112.
Step 10: all-trans-Phytofluene <=> all-trans-zeta-Carotene. all-trans-Phytofluene + Acceptor <=> all-trans-zeta-Carotene + Reduced acceptor (R04787, EC 1.3.99.28, 1.3.99.29, 1.3.99.31). Catalysed by phytoene desaturase: AQPE_1112.
Step 11: all-trans-zeta-Carotene <=> all-trans-Neurosporene. all-trans-zeta-Carotene + Reduced acceptor + Oxygen <=> all-trans-Neurosporene + 2 H2O + Acceptor (R04798, EC 1.3.99.26, 1.3.99.28, 1.3.99.31). Catalysed by phytoene desaturase: AQPE_1112.
Step 12: all-trans-Neurosporene <=> Lycopene. all-trans-Neurosporene + Reduced acceptor + Oxygen <=> Lycopene + Acceptor + 2 H2O (R04800, EC 1.3.99.26, 1.3.99.31). Catalysed by phytoene desaturase: AQPE_1112.

Pantothenate biosynthesis, valine/L-aspartate => pantothenate (module M00119, complete in this genome):
Step 1: L-Valine <=> 3-Methyl-2-oxobutanoic acid. Reaction R01214 (AQPE_2610, AQPE_4548), as in step 5 of module M00019.
Step 2: 3-Methyl-2-oxobutanoic acid <=> 2-Dehydropantoate. 5,10-Methylenetetrahydrofolate + 3-Methyl-2-oxobutanoic acid + H2O <=> Tetrahydrofolate + 2-Dehydropantoate (R01226, EC 2.1.2.11). Catalysed by 3-methyl-2-oxobutanoate hydroxymethyltransferase: AQPE_3331.
Step 3: 2-Dehydropantoate <=> (R)-Pantoate. (R)-Pantoate + NADP+ <=> 2-Dehydropantoate + NADPH + H+ (R02472, EC 1.1.1.169). Catalysed by 2-dehydropantoate 2-reductase: AQPE_1062.
Step 4: New starting compound: L-Aspartate <=> beta-Alanine. L-Aspartate <=> beta-Alanine + CO2 (R00489, EC 4.1.1.11). Catalysed by aspartate 1-decarboxylase: AQPE_2050.
Step 5: (R)-Pantoate + beta-Alanine <=> Pantothenate. ATP + (R)-Pantoate + beta-Alanine <=> AMP + Diphosphate + Pantothenate (R02473, EC 6.3.2.1). Catalysed by pantoate--beta-alanine ligase: AQPE_2049.

Leucine biosynthesis, 2-oxoisovalerate => 2-oxoisocaproate (module M00432, complete in this genome):
Step 1: 3-Methyl-2-oxobutanoic acid + Acetyl-CoA <=> alpha-Isopropylmalate. alpha-Isopropylmalate + CoA <=> Acetyl-CoA + 3-Methyl-2-oxobutanoic acid + H2O (R01213, EC 2.3.3.13). Catalysed by 2-isopropylmalate synthase: AQPE_3549.
Step 2: alpha-Isopropylmalate <=> (2R,3S)-3-Isopropylmalate. alpha-Isopropylmalate <=> 2-Isopropylmaleate + H2O (R03968, EC 4.2.1.33). Catalysed by 3-isopropylmalate/(R)-2-methylmalate dehydratase large subunit: AQPE_3550; 3-isopropylmalate/(R)-2-methylmalate dehydratase small subunit: AQPE_3552. Then: (2R,3S)-3-Isopropylmalate <=> 2-Isopropylmaleate + H2O (R04001, EC 4.2.1.33). Catalysed by 3-isopropylmalate/(R)-2-methylmalate dehydratase large subunit: AQPE_3550; 3-isopropylmalate/(R)-2-methylmalate dehydratase small subunit: AQPE_3552.
Step 3: (2R,3S)-3-Isopropylmalate => 4-Methyl-2-oxopentanoate. (2R,3S)-3-Isopropylmalate + NAD+ <=> (2S)-2-Isopropyl-3-oxosuccinate + NADH + H+ (R04426, EC 1.1.1.85). Catalysed by 3-isopropylmalate dehydrogenase: AQPE_3555. Then: 4-Methyl-2-oxopentanoate + CO2 <=> (2S)-2-Isopropyl-3-oxosuccinate (R01652). Non-enzymatic.

C10-C20 isoprenoid biosynthesis, bacteria (module M00364, complete in this genome):
Step 1: Dimethylallyl diphosphate + Isopentenyl diphosphate <=> Geranyl diphosphate. Dimethylallyl diphosphate + Isopentenyl diphosphate <=> Diphosphate + Geranyl diphosphate (R01658, EC 2.5.1.1). Catalysed by geranylgeranyl diphosphate synthase, type II: AQPE_2488.
Step 2: Geranyl diphosphate + Isopentenyl diphosphate <=> trans,trans-Farnesyl diphosphate. Geranyl diphosphate + Isopentenyl diphosphate <=> Diphosphate + trans,trans-Farnesyl diphosphate (R02003, EC 2.5.1.10). Catalysed by geranylgeranyl diphosphate synthase, type II: AQPE_2488.
Step 3: trans,trans-Farnesyl diphosphate + Isopentenyl diphosphate <=> Geranylgeranyl diphosphate. trans,trans-Farnesyl diphosphate + Isopentenyl diphosphate <=> Diphosphate + Geranylgeranyl diphosphate (R02061, EC 2.5.1.29). Catalysed by geranylgeranyl diphosphate synthase, type II: AQPE_2488.

Cysteine biosynthesis, serine => cysteine (module M00021, complete in this genome):
Step 1: L-Serine <=> O-Acetyl-L-serine. L-Serine + Acetyl-CoA <=> O-Acetyl-L-serine + CoA (R00586, EC 2.3.1.30). Catalysed by serine O-acetyltransferase: AQPE_3949.
Step 2: O-Acetyl-L-serine + Hydrogen sulfide <=> L-Cysteine. O-Acetyl-L-serine + Hydrogen sulfide <=> L-Cysteine + Acetate (R00897, EC 2.5.1.47). Catalysed by cysteine synthase: AQPE_4054, AQPE_4055, AQPE_4162, AQPE_4408.

Riboflavin biosynthesis, plants and bacteria, GTP => riboflavin/FMN/FAD (module M00125, partly present):
Step 1: GTP <=> 2,5-Diamino-6-(5-phospho-D-ribosylamino)pyrimidin-4(3H)-one. GTP + 4 H2O <=> Formate + 2,5-Diamino-6-(5-phospho-D-ribosylamino)pyrimidin-4(3H)-one + 2 Orthophosphate (R00425, EC 3.5.4.25). Catalysed by 3,4-dihydroxy 2-butanone 4-phosphate synthase / GTP cyclohydrolase II: AQPE_3323.
Step 2: 2,5-Diamino-6-(5-phospho-D-ribosylamino)pyrimidin-4(3H)-one <=> 5-Amino-6-(5'-phosphoribosylamino)uracil. 2,5-Diamino-6-(5-phospho-D-ribosylamino)pyrimidin-4(3H)-one + H2O <=> 5-Amino-6-(5'-phosphoribosylamino)uracil + Ammonia (R03459, EC 3.5.4.26). Catalysed by diaminohydroxyphosphoribosylaminopyrimidine deaminase / 5-amino-6-(5-phosphoribosylamino)uracil reductase: AQPE_1866.
Step 3: 5-Amino-6-(5'-phosphoribosylamino)uracil <=> 5-Amino-6-(5'-phospho-D-ribitylamino)uracil. 5-Amino-6-(5'-phospho-D-ribitylamino)uracil + NADP+ <=> 5-Amino-6-(5'-phosphoribosylamino)uracil + NADPH + H+ (R03458, EC 1.1.1.193). Catalysed by diaminohydroxyphosphoribosylaminopyrimidine deaminase / 5-amino-6-(5-phosphoribosylamino)uracil reductase: AQPE_1866.
Step 4: 5-Amino-6-(5'-phospho-D-ribitylamino)uracil <=> 5-Amino-6-(1-D-ribitylamino)uracil. Reaction R07280. No gene is listed for this step.
Step 5: New starting compound: D-Ribulose 5-phosphate <=> L-3,4-Dihydroxybutan-2-one 4-phosphate. D-Ribulose 5-phosphate <=> L-3,4-Dihydroxybutan-2-one 4-phosphate + Formate (R07281, EC 4.1.99.12). Catalysed by 3,4-dihydroxy 2-butanone 4-phosphate synthase / GTP cyclohydrolase II: AQPE_3323.
Step 6: 5-Amino-6-(1-D-ribitylamino)uracil + L-3,4-Dihydroxybutan-2-one 4-phosphate <=> 6,7-Dimethyl-8-(D-ribityl)lumazine. 5-Amino-6-(1-D-ribitylamino)uracil + L-3,4-Dihydroxybutan-2-one 4-phosphate <=> 6,7-Dimethyl-8-(D-ribityl)lumazine + 2 H2O + Orthophosphate (R04457, EC 2.5.1.78). Catalysed by 6,7-dimethyl-8-ribityllumazine synthase: AQPE_3789.
Step 7: 6,7-Dimethyl-8-(D-ribityl)lumazine <=> Riboflavin. 2 6,7-Dimethyl-8-(D-ribityl)lumazine <=> Riboflavin + 5-Amino-6-(1-D-ribitylamino)uracil (R00066, EC 2.5.1.9). Catalysed by riboflavin synthase: AQPE_1907.
Step 8: Riboflavin <=> FMN. ATP + Riboflavin <=> ADP + FMN (R00549, EC 2.7.1.26). Catalysed by riboflavin kinase / FMN adenylyltransferase: AQPE_2884.
Step 9: FMN <=> FAD. ATP + FMN <=> Diphosphate + FAD (R00161, EC 2.7.7.2). Catalysed by riboflavin kinase / FMN adenylyltransferase: AQPE_2884.

Menaquinone biosynthesis, chorismate (+ polyprenyl-PP) => menaquinol (module M00116, partly present):
Step 1: Chorismate <=> Isochorismate (R01717, EC 5.4.4.2). Catalysed by isochorismate synthase: AQPE_1719.
Step 2: Isochorismate <=> 2-Succinyl-5-enolpyruvyl-6-hydroxy-3-cyclohexene-1-carboxylate. Isochorismate + 2-Oxoglutarate <=> 2-Succinyl-5-enolpyruvyl-6-hydroxy-3-cyclohexene-1-carboxylate + CO2 (R08165, EC 2.2.1.9). Catalysed by 2-succinyl-5-enolpyruvyl-6-hydroxy-3-cyclohexene-1-carboxylate synthase: AQPE_1718.
Step 3: 2-Succinyl-5-enolpyruvyl-6-hydroxy-3-cyclohexene-1-carboxylate <=> (1R,6R)-6-Hydroxy-2-succinylcyclohexa-2,4-diene-1-carboxylate. Reaction R08166. No gene is listed for this step.
Step 4: (1R,6R)-6-Hydroxy-2-succinylcyclohexa-2,4-diene-1-carboxylate <=> 2-Succinylbenzoate. 2-Succinylbenzoate + H2O <=> (1R,6R)-6-Hydroxy-2-succinylcyclohexa-2,4-diene-1-carboxylate (R04031, EC 4.2.1.113). Catalysed by o-succinylbenzoate synthase: AQPE_1801.
Step 5: 2-Succinylbenzoate <=> 2-Succinylbenzoyl-CoA. ATP + 2-Succinylbenzoate + CoA <=> AMP + Diphosphate + 2-Succinylbenzoyl-CoA (R04030, EC 6.2.1.26). Catalysed by o-succinylbenzoate---CoA ligase: AQPE_1802.
Step 6: 2-Succinylbenzoyl-CoA <=> 1,4-Dihydroxy-2-naphthoyl-CoA. 2-Succinylbenzoyl-CoA <=> 1,4-Dihydroxy-2-naphthoyl-CoA + H2O (R07263, EC 4.1.3.36). Catalysed by naphthoate synthase: AQPE_1717.
Step 7: 1,4-Dihydroxy-2-naphthoyl-CoA <=> 1,4-Dihydroxy-2-naphthoate. 1,4-Dihydroxy-2-naphthoyl-CoA + H2O <=> 1,4-Dihydroxy-2-naphthoate + CoA (R07262, EC 3.1.2.28). Catalysed by 1,4-dihydroxy-2-naphthoyl-CoA hydrolase: AQPE_1720.
Step 8: 1,4-Dihydroxy-2-naphthoate + all-trans-Polyprenyl diphosphate <=> Demethylmenaquinol. all-trans-Polyprenyl diphosphate + 1,4-Dihydroxy-2-naphthoate <=> Demethylmenaquinol + Diphosphate + CO2 (R10757, EC 2.5.1.74). Catalysed by 1,4-dihydroxy-2-naphthoate polyprenyltransferase: AQPE_1716.
Step 9: Demethylmenaquinol <=> Menaquinol. Demethylmenaquinol + S-Adenosyl-L-methionine <=> Menaquinol + S-Adenosyl-L-homocysteine (R09736, EC 2.1.1.163). Catalysed by demethylmenaquinone methyltransferase / 2-methoxy-6-polyprenyl-1,4-benzoquinol methylase: AQPE_3451.

Siroheme biosynthesis, glutamyl-tRNA => siroheme (module M00846, partly present):
Step 1: L-Glutamyl-tRNA(Glu) <=> (S)-4-Amino-5-oxopentanoate. Reaction R04109 (AQPE_3927), as in step 2 of module M00121.
Step 2: (S)-4-Amino-5-oxopentanoate <=> 5-Aminolevulinate. Reaction R02272 (AQPE_3923), as in step 3 of module M00121.
Step 3: 5-Aminolevulinate <=> Porphobilinogen. Reaction R00036 (AQPE_3924), as in step 4 of module M00121.
Step 4: Porphobilinogen <=> Hydroxymethylbilane. Reaction R00084 (AQPE_3926), as in step 5 of module M00121.
Step 5: Hydroxymethylbilane <=> Uroporphyrinogen III. Reaction R03165 (AQPE_0017, AQPE_2321, AQPE_3925), as in step 6 of module M00121.
Step 6: Uroporphyrinogen III <=> Precorrin 2. 2 S-Adenosyl-L-methionine + Uroporphyrinogen III <=> 2 S-Adenosyl-L-homocysteine + Precorrin 2 (R03194, EC 2.1.1.107). Catalysed by uroporphyrin-III C-methyltransferase: AQPE_0015, AQPE_4062.
Step 7: Precorrin 2 <=> Sirohydrochlorin. Precorrin 2 + NAD+ <=> Sirohydrochlorin + NADH + H+ (R03947, EC 1.3.1.76). Catalysed by precorrin-2 dehydrogenase: AQPE_0020.
Step 8: Sirohydrochlorin <=> Siroheme. Reaction R02864. No gene is listed for this step.

Shikimate pathway, phosphoenolpyruvate + erythrose-4P => chorismate (module M00022, partly present):
Step 1: Phosphoenolpyruvate + D-Erythrose 4-phosphate <=> 2-Dehydro-3-deoxy-D-arabino-heptonate 7-phosphate. Reaction R01826. No gene is listed for this step.
Step 2: 2-Dehydro-3-deoxy-D-arabino-heptonate 7-phosphate <=> 3-Dehydroquinate. 2-Dehydro-3-deoxy-D-arabino-heptonate 7-phosphate <=> 3-Dehydroquinate + Orthophosphate (R03083, EC 4.2.3.4). Catalysed by 3-dehydroquinate synthase: AQPE_2961.
Step 3: 3-Dehydroquinate <=> 3-Dehydroshikimate. 3-Dehydroquinate <=> 3-Dehydroshikimate + H2O (R03084, EC 4.2.1.10). Catalysed by 3-dehydroquinate dehydratase II: AQPE_5019.
Step 4: 3-Dehydroshikimate <=> Shikimate. Reaction R02413. No gene is listed for this step.
Step 5: Shikimate <=> Shikimate 3-phosphate. ATP + Shikimate <=> ADP + Shikimate 3-phosphate (R02412, EC 2.7.1.71). Catalysed by shikimate kinase: AQPE_3542.
Step 6: Shikimate 3-phosphate <=> 5-O-(1-Carboxyvinyl)-3-phosphoshikimate. Phosphoenolpyruvate + Shikimate 3-phosphate <=> Orthophosphate + 5-O-(1-Carboxyvinyl)-3-phosphoshikimate (R03460, EC 2.5.1.19). Catalysed by 3-phosphoshikimate 1-carboxyvinyltransferase: AQPE_2962.
Step 7: 5-O-(1-Carboxyvinyl)-3-phosphoshikimate <=> Chorismate. 5-O-(1-Carboxyvinyl)-3-phosphoshikimate <=> Chorismate + Orthophosphate (R01714, EC 4.2.3.5). Catalysed by chorismate synthase: AQPE_0510.

Threonine biosynthesis, aspartate => homoserine => threonine (module M00018, partly present):
Step 1: L-Aspartate <=> 4-Phospho-L-aspartate. Reaction R00480 (AQPE_2080, AQPE_3538, AQPE_4949, AQPE_0567), as in step 1 of module M00527.
Step 2: 4-Phospho-L-aspartate <=> L-Aspartate 4-semialdehyde. Reaction R02291 (AQPE_2701), as in step 2 of module M00527.
Step 3: L-Aspartate 4-semialdehyde <=> L-Homoserine. L-Homoserine + NAD+ <=> L-Aspartate 4-semialdehyde + NADH + H+ (R01773, EC 1.1.1.3). Catalysed by bifunctional aspartokinase / homoserine dehydrogenase 1: AQPE_0567. Alternatively: L-Homoserine + NADP+ <=> L-Aspartate 4-semialdehyde + NADPH + H+ (R01775, EC 1.1.1.3). Catalysed by bifunctional aspartokinase / homoserine dehydrogenase 1: AQPE_0567.
Step 4: L-Homoserine <=> O-Phospho-L-homoserine. Reaction R01771. No gene is listed for this step.
Step 5: O-Phospho-L-homoserine <=> L-Threonine. O-Phospho-L-homoserine + H2O <=> L-Threonine + Orthophosphate (R01466, EC 4.2.3.1). Catalysed by threonine synthase: AQPE_0565.

Ornithine-ammonia cycle (module M00978, partly present):
Step 1: Ammonia <=> L-Glutamine. ATP + L-Glutamate + Ammonia <=> ADP + Orthophosphate + L-Glutamine (R00253, EC 6.3.1.2). Catalysed by glutamine synthetase: AQPE_1479, AQPE_4489.
Step 2: L-Glutamine <=> Carbamoyl phosphate. 2 ATP + L-Glutamine + HCO3- + H2O <=> 2 ADP + Orthophosphate + L-Glutamate + Carbamoyl phosphate (R00575, EC 6.3.5.5). Catalysed by carbamoyl-phosphate synthase large subunit: AQPE_0594; carbamoyl-phosphate synthase small subunit: AQPE_0595.
Step 3: Carbamoyl phosphate <=> L-Citrulline. Carbamoyl phosphate + L-Ornithine <=> Orthophosphate + L-Citrulline (R01398, EC 2.1.3.3). Catalysed by ornithine carbamoyltransferase: AQPE_5025.
Step 4: L-Citrulline <=> N-(L-Arginino)succinate. ATP + L-Citrulline + L-Aspartate <=> AMP + Diphosphate + N-(L-Arginino)succinate (R01954, EC 6.3.4.5). Catalysed by argininosuccinate synthase: AQPE_0599.
Step 5: N-(L-Arginino)succinate <=> L-Arginine. N-(L-Arginino)succinate <=> Fumarate + L-Arginine (R01086, EC 4.3.2.1). Catalysed by argininosuccinate lyase: AQPE_0762.
Step 6: L-Arginine <=> CO2 + Ammonia. Reaction R13308. No gene is listed for this step.

Glyoxylate cycle (module M00012, partly present):
Step 1: Acetyl-CoA + Oxaloacetate <=> Citrate. Citrate + CoA <=> Acetyl-CoA + H2O + Oxaloacetate (R00351, EC 2.3.3.1). Catalysed by citrate synthase: AQPE_5031.
Step 2: Citrate <=> cis-Aconitate. Citrate <=> cis-Aconitate + H2O (R01325, EC 4.2.1.3). Catalysed by aconitate hydratase: AQPE_5028.
Step 3: cis-Aconitate <=> Isocitrate. Isocitrate <=> cis-Aconitate + H2O (R01900, EC 4.2.1.3). Catalysed by aconitate hydratase: AQPE_5028.
Step 4: Isocitrate <=> Glyoxylate. Reaction R00479. No gene is listed for this step.
Step 5: Acetyl-CoA + Glyoxylate => (S)-Malate. Reaction R00472 or R00473 then R10612. No gene is listed for this step.
Step 6: (S)-Malate <=> Oxaloacetate. (S)-Malate + NAD+ <=> Oxaloacetate + NADH + H+ (R00342, EC 1.1.1.37). Catalysed by malate dehydrogenase: AQPE_3149.

Phenylalanine biosynthesis, chorismate => phenylpyruvate => phenylalanine (module M00024, partly present):
Step 1: Chorismate <=> Prephenate (R01715, EC 5.4.99.5). Catalysed by chorismate mutase: AQPE_2315.
Step 2: Prephenate <=> Phenylpyruvate. Prephenate <=> Phenylpyruvate + H2O + CO2 (R01373, EC 4.2.1.51). Catalysed by prephenate dehydratase: AQPE_1669.
Step 3: Phenylpyruvate <=> L-Phenylalanine. L-Phenylalanine + 2-Oxoglutarate <=> Phenylpyruvate + L-Glutamate (R00694, EC 2.6.1.1, 2.6.1.9). Catalysed by aspartate aminotransferase: AQPE_3119, AQPE_3940; histidinol-phosphate aminotransferase: AQPE_1217.

Trehalose biosynthesis, D-glucose-1P => trehalose (module M00565, partly present):
Step 1: D-Glucose 1-phosphate <=> ADP-glucose. ATP + D-Glucose 1-phosphate <=> Diphosphate + ADP-glucose (R00948, EC 2.7.7.27). Catalysed by glucose-1-phosphate adenylyltransferase: AQPE_2068.
Step 2: ADP-glucose <=> Amylose. ADP-glucose + Amylose <=> ADP + Amylose (R02421, EC 2.4.1.21). Catalysed by starch synthase: AQPE_2048, AQPE_2069.
Step 3: Amylose <=> Starch (R02110, EC 2.4.1.18). Catalysed by 1,4-alpha-glucan branching enzyme: AQPE_3171.
Step 4: Starch <=> Maltodextrin. Reaction R11261. No gene is listed for this step.
Step 5: Maltodextrin <=> 1-alpha-D-[(1->4)-alpha-D-Glucosyl](n-1)-alpha-D-glucopyranoside. Reaction R01824. No gene is listed for this step.
Step 6: 1-alpha-D-[(1->4)-alpha-D-Glucosyl](n-1)-alpha-D-glucopyranoside <=> alpha,alpha-Trehalose. Reaction R11256. No gene is listed for this step.

dTDP-L-Rha biosynthesis, Glc-1P => dTDP-L-Rha (module M00793, partly present):
Step 1: D-Glucose 1-phosphate <=> dTDP-glucose. dTTP + D-Glucose 1-phosphate <=> Diphosphate + dTDP-glucose (R02328, EC 2.7.7.24). Catalysed by glucose-1-phosphate thymidylyltransferase: AQPE_1042.
Step 2: dTDP-glucose <=> dTDP-4-oxo-6-deoxy-D-glucose. dTDP-glucose <=> dTDP-4-oxo-6-deoxy-D-glucose + H2O (R06513, EC 4.2.1.46). Catalysed by dTDP-glucose 4,6-dehydratase: AQPE_2083.
Step 3: dTDP-4-oxo-6-deoxy-D-glucose <=> dTDP-4-dehydro-beta-L-rhamnose (R06514, EC 5.1.3.13). Catalysed by dTDP-4-dehydrorhamnose 3,5-epimerase: AQPE_1041.
Step 4: dTDP-4-dehydro-beta-L-rhamnose <=> dTDP-L-rhamnose. Reaction R02777. No gene is listed for this step.

Further reactions:
2,3-Dimethyl-5-phytylquinol <=> gamma-Tocopherol (R07502, EC 5.5.1.24). Catalysed by tocopherol cyclase: AQPE_1782.
2-Methyl-6-phytylquinol <=> delta-Tocopherol (R07503, EC 5.5.1.24). Catalysed by tocopherol cyclase: AQPE_1782.
6-Geranylgeranyl-2,3-dimethylbenzene-1,4-diol <=> gamma-Tocotrienol. gamma-Tocotrienol <=> 6-Geranylgeranyl-2,3-dimethylbenzene-1,4-diol (R10624, EC 5.5.1.24). Catalysed by tocopherol cyclase: AQPE_1782.
6-Geranylgeranyl-2-methylbenzene-1,4-diol <=> delta-Tocotrienol. delta-Tocotrienol <=> 6-Geranylgeranyl-2-methylbenzene-1,4-diol (R10623, EC 5.5.1.24). Catalysed by tocopherol cyclase: AQPE_1782.
(S)-3-Hydroxy-3-methylglutaryl-CoA <=> (R)-Mevalonate. (R)-Mevalonate + CoA + 2 NAD+ <=> (S)-3-Hydroxy-3-methylglutaryl-CoA + 2 NADH + 2 H+ (R02081, EC 1.1.1.88). Catalysed by hydroxymethylglutaryl-CoA reductase: AQPE_1844.
(R)-Mevalonate <=> (R)-5-Phosphomevalonate. ATP + (R)-Mevalonate <=> ADP + (R)-5-Phosphomevalonate (R02245, EC 2.7.1.36). Catalysed by mevalonate kinase: AQPE_1841.
2-Phosphoglycolate <=> Glycolate. 2-Phosphoglycolate + H2O <=> Glycolate + Orthophosphate (R01334, EC 3.1.3.18). Catalysed by phosphoglycolate phosphatase: AQPE_2671.
Glycine <=> L-Serine. 5,10-Methylenetetrahydrofolate + Glycine + H2O <=> Tetrahydrofolate + L-Serine (R00945, EC 2.1.2.1). Catalysed by glycine hydroxymethyltransferase: AQPE_5006.
Hydroxypyruvate <=> D-Glycerate. D-Glycerate + NAD+ <=> Hydroxypyruvate + NADH + H+ (R01388, EC 1.1.1.29). Catalysed by glycerate dehydrogenase: AQPE_4942.
Glycine <=> Ammonia. Glycine + Tetrahydrofolate + NAD+ <=> 5,10-Methylenetetrahydrofolate + Ammonia + CO2 + NADH + H+ (R01221, EC 1.4.1.27). Catalysed by glycine cleavage system P protein (glycine dehydrogenase): AQPE_1471; dihydrolipoyl dehydrogenase: AQPE_1388, AQPE_3534; glycine cleavage system T protein (aminomethyltransferase): AQPE_1115.
2-Methoxy-6-all-trans-polyprenyl-1,4-benzoquinol <=> 5-Methoxy-2-methyl-3-(all-trans-polyprenyl)benzene-1,4-diol. S-Adenosyl-L-methionine + 2-Methoxy-6-all-trans-polyprenyl-1,4-benzoquinol <=> S-Adenosyl-L-homocysteine + 5-Methoxy-2-methyl-3-(all-trans-polyprenyl)benzene-1,4-diol (R09737, EC 2.1.1.201). Catalysed by demethylmenaquinone methyltransferase / 2-methoxy-6-polyprenyl-1,4-benzoquinol methylase: AQPE_3451.
3,4-Dihydroxy-L-phenylalanine <=> 4,5-seco-Dopa. 3,4-Dihydroxy-L-phenylalanine + Oxygen <=> 4,5-seco-Dopa (R08836, EC 1.13.11.-). Catalysed by 4,5-DOPA dioxygenase extradiol: AQPE_2034.
D-Fructose 6-phosphate <=> D-Mannose 6-phosphate. D-Mannose 6-phosphate <=> D-Fructose 6-phosphate (R00772, EC 5.3.1.8). Catalysed by mannose-6-phosphate isomerase: AQPE_0929.
D-Mannose 6-phosphate <=> D-Mannose 1-phosphate (R01818, EC 5.4.2.8). Catalysed by phosphomannomutase: AQPE_3133.
D-Mannose 1-phosphate <=> GDP-mannose. GTP + D-Mannose 1-phosphate <=> Diphosphate + GDP-mannose (R00885, EC 2.7.7.13). Catalysed by mannose-1-phosphate guanylyltransferase: AQPE_1766, AQPE_1892.
GDP-mannose <=> GDP-L-galactose (R00889, EC 5.1.3.18). Catalysed by GDP-D-mannose 3', 5'-epimerase: AQPE_1889.
Indoleglycerol phosphate <=> Indole. Indoleglycerol phosphate <=> Indole + D-Glyceraldehyde 3-phosphate (R02340, EC 4.2.1.20). Catalysed by tryptophan synthase alpha chain: AQPE_1421; tryptophan synthase beta chain: AQPE_1422; tryptophan synthase beta chain: AQPE_2645.
L-Methionine <=> S-Adenosyl-L-methionine. Orthophosphate + Diphosphate + S-Adenosyl-L-methionine <=> ATP + L-Methionine + H2O (R00177, EC 2.5.1.6). Catalysed by S-adenosylmethionine synthetase: AQPE_2181.
(R)-5-Diphosphomevalonate <=> Isopentenyl diphosphate. ATP + (R)-5-Diphosphomevalonate <=> ADP + Orthophosphate + Isopentenyl diphosphate + CO2 (R01121, EC 4.1.1.33). Catalysed by diphosphomevalonate decarboxylase: AQPE_1842.
L-Tryptophan <=> Tryptamine. L-Tryptophan <=> Tryptamine + CO2 (R00685, EC 4.1.1.105, 4.1.1.28). Catalysed by aromatic-L-amino-acid/L-tryptophan decarboxylase: AQPE_3259.
